One subsystem of KBase model GCF_000236405.1, a genome-scale metabolic model of Blattabacterium sp. (Cryptocercus punctulatus) str. Cpu: 3 reactions.
The model file names no subsystems; reactions are grouped by the subsystem or pathway that their identifiers have in BiGG, VMH, KEGG or MetaCyc, so a group may be only a fragment of its pathway.

1. L-Kynurenine hydrolase, EC 3.7.1.3
   L-Alanine + H+ + Anthranilate => H2O + L-Kynurenine  (cytosol)

2. N-Formyl-L-kynurenine amidohydrolase, EC 3.5.1.9
   Formate + H+ + L-Kynurenine => H2O + N-Formylkynurenine  (cytosol)

3. L-tryptophan:oxygen 2,3-oxidoreductase (decyclizing), EC 1.13.11.11, 1.13.11.52
   N-Formylkynurenine => O2 + L-Tryptophan  (cytosol)

Subsystem: Tryptophan metabolism